ATP-driven transport in an organism or community that the file does not name
Subsystem of 709_or_mb1_mdr_rdr_dp_mb2_lib_bz_fix (JorgeAEP/JorgeEspejel_MasterThesis), a genome-scale metabolic model of an organism or community that the file does not name. It holds 11 reactions and 16 genes.
The model file names no subsystems; reactions are grouped by the subsystem or pathway that their identifiers have in BiGG, VMH, KEGG or MetaCyc, so a group may be only a fragment of its pathway.

- L-Arginine [extracellular space] + ATP [cytosol] + H2O [cytosol] => ADP [cytosol] + L-Arginine [cytosol] + H+ [cytosol] + Phosphate [cytosol]. L-arginine transport via ABC system (EC 3.6.3.21), encoded by BFONLB_05475 or BFONLB_05477 or BFONLB_05676 or (BFONLB_01571 and BFONLB_01572 and BFONLB_01573).
- L-Asparagine [extracellular space] + ATP [cytosol] + H2O [cytosol] => ADP [cytosol] + L-Asparagine [cytosol] + H+ [cytosol] + Phosphate [cytosol]. L-asparagine transport via ABC system, encoded by BFONLB_05475 or BFONLB_05477 or BFONLB_05676.
- ATP [cytosol] + Glycine [extracellular space] + H2O [cytosol] => ADP [cytosol] + Glycine [cytosol] + H+ [cytosol] + Phosphate [cytosol]. Glycine transport via ABC system, encoded by BFONLB_05475 or BFONLB_05477 or BFONLB_05676.
- ATP [cytosol] + H2O [cytosol] + L-Lysine [extracellular space] => ADP [cytosol] + H+ [cytosol] + L-Lysine [cytosol] + Phosphate [cytosol]. L-lysine transport via ABC system (EC 3.6.3.21), encoded by BFONLB_05475 or BFONLB_05477 or BFONLB_05676.
- ATP [cytosol] + H2O [cytosol] + Sodium [extracellular space] => ADP [cytosol] + H+ [cytosol] + Sodium [cytosol] + Phosphate [cytosol]. NAabc, encoded by BFONLB_04119 or BFONLB_04380.
- ATP [cytosol] + H2O [cytosol] + Nitrate [extracellular space] => ADP [cytosol] + H+ [cytosol] + Nitrate [cytosol] + Phosphate [cytosol]. NO3abc, encoded by BFONLB_06657 or BFONLB_06658 or (BFONLB_05126 and BFONLB_05451 and BFONLB_05453).
- ATP [cytosol] + H2O [cytosol] + L-Phenylalanine [extracellular space] => ADP [cytosol] + H+ [cytosol] + L-Phenylalanine [cytosol] + Phosphate [cytosol]. PHEabc, encoded by BFONLB_05475 or BFONLB_05477 or BFONLB_05676.
- ATP [cytosol] + H2O [cytosol] + L-Serine [extracellular space] => ADP [cytosol] + H+ [cytosol] + Phosphate [cytosol] + L-Serine [cytosol]. L-serine transport via ABC system, encoded by BFONLB_05475 or BFONLB_05477 or BFONLB_05676.
- ATP [cytosol] + H2O [cytosol] + L-Threonine [extracellular space] => ADP [cytosol] + H+ [cytosol] + Phosphate [cytosol] + L-Threonine [cytosol]. L-threonine transport via ABC system, encoded by BFONLB_05475 or BFONLB_05477 or BFONLB_05676 or (BFONLB_03995 and BFONLB_03996 and BFONLB_03997).
- ATP [cytosol] + H2O [cytosol] + L-Tryptophan [extracellular space] => ADP [cytosol] + H+ [cytosol] + Phosphate [cytosol] + L-Tryptophan [cytosol]. TRPabc, encoded by BFONLB_05475 or BFONLB_05477 or BFONLB_05676.
- ATP [cytosol] + H2O [cytosol] + L-Tyrosine [extracellular space] => ADP [cytosol] + H+ [cytosol] + Phosphate [cytosol] + L-Tyrosine [cytosol]. TYRabc, encoded by BFONLB_05475 or BFONLB_05477 or BFONLB_05676.